Purine metabolism - Leclercia sp. J807
KEGG pathway lea00230
Organism: Leclercia sp. J807 (Prokaryotes > Bacteria > Enterobacteria > Leclercia)
Derived from the reference map by orthology, which does not show that the pathway is active here.
Class: Metabolism > Nucleotide metabolism

De novo purine biosynthesis, PRPP + glutamine => IMP (module M00048, complete in this genome):
(1) 5-Phospho-alpha-D-ribose 1-diphosphate + L-Glutamine => 5-Phosphoribosylamine. 5-Phosphoribosylamine + Diphosphate + L-Glutamate <=> L-Glutamine + 5-Phospho-alpha-D-ribose 1-diphosphate + H2O (R01072, EC 2.4.2.14). Catalysed by amidophosphoribosyltransferase: purF (GNG26_15770).
(2) 5-Phosphoribosylamine => 5'-Phosphoribosylglycinamide. ATP + 5-Phosphoribosylamine + Glycine <=> ADP + Orthophosphate + 5'-Phosphoribosylglycinamide (R04144, EC 6.3.4.13). Catalysed by phosphoribosylamine---glycine ligase: purD (GNG26_01045).
(3) 5'-Phosphoribosylglycinamide => 5'-Phosphoribosyl-N-formylglycinamide. 10-Formyltetrahydrofolate + 5'-Phosphoribosylglycinamide <=> Tetrahydrofolate + 5'-Phosphoribosyl-N-formylglycinamide (R04325, EC 2.1.2.2). Catalysed by phosphoribosylglycinamide formyltransferase 1: purN (GNG26_16360). Alternatively: Formate + ATP + 5'-Phosphoribosylglycinamide <=> ADP + Orthophosphate + 5'-Phosphoribosyl-N-formylglycinamide (R06974, EC 6.3.1.21). Catalysed by phosphoribosylglycinamide formyltransferase 2: purT (GNG26_13705).
(4) 5'-Phosphoribosyl-N-formylglycinamide => 2-(Formamido)-N1-(5'-phosphoribosyl)acetamidine. ATP + 5'-Phosphoribosyl-N-formylglycinamide + L-Glutamine + H2O <=> ADP + Orthophosphate + 2-(Formamido)-N1-(5'-phosphoribosyl)acetamidine + L-Glutamate (R04463, EC 6.3.5.3). Catalysed by phosphoribosylformylglycinamidine synthase: purL (GNG26_16670).
(5) 2-(Formamido)-N1-(5'-phosphoribosyl)acetamidine => Aminoimidazole ribotide. ATP + 2-(Formamido)-N1-(5'-phosphoribosyl)acetamidine <=> ADP + Orthophosphate + Aminoimidazole ribotide (R04208, EC 6.3.3.1). Catalysed by phosphoribosylformylglycinamidine cyclo-ligase: purM (GNG26_16355).
(6) Aminoimidazole ribotide => 5-Carboxyamino-1-(5-phospho-D-ribosyl)imidazole. ATP + Aminoimidazole ribotide + HCO3- <=> ADP + Orthophosphate + 5-Carboxyamino-1-(5-phospho-D-ribosyl)imidazole (R07404, EC 6.3.4.18). Catalysed by 5-(carboxyamino)imidazole ribonucleotide synthase: purK (GNG26_05080).
(7) 5-Carboxyamino-1-(5-phospho-D-ribosyl)imidazole <=> 1-(5-Phospho-D-ribosyl)-5-amino-4-imidazolecarboxylate (R07405, EC 5.4.99.18). Catalysed by 5-(carboxyamino)imidazole ribonucleotide mutase: purE (GNG26_05085).
(8) 1-(5-Phospho-D-ribosyl)-5-amino-4-imidazolecarboxylate <=> 1-(5'-Phosphoribosyl)-5-amino-4-(N-succinocarboxamide)-imidazole. ATP + 1-(5-Phospho-D-ribosyl)-5-amino-4-imidazolecarboxylate + L-Aspartate <=> ADP + Orthophosphate + 1-(5'-Phosphoribosyl)-5-amino-4-(N-succinocarboxamide)-imidazole (R04591, EC 6.3.2.6). Catalysed by phosphoribosylaminoimidazole-succinocarboxamide synthase: purC (GNG26_16295).
(9) 1-(5'-Phosphoribosyl)-5-amino-4-(N-succinocarboxamide)-imidazole <=> 1-(5'-Phosphoribosyl)-5-amino-4-imidazolecarboxamide. 1-(5'-Phosphoribosyl)-5-amino-4-(N-succinocarboxamide)-imidazole <=> Fumarate + 1-(5'-Phosphoribosyl)-5-amino-4-imidazolecarboxamide (R04559, EC 4.3.2.2). Catalysed by adenylosuccinate lyase: purB (GNG26_08530).
(10) 1-(5'-Phosphoribosyl)-5-amino-4-imidazolecarboxamide => 1-(5'-Phosphoribosyl)-5-formamido-4-imidazolecarboxamide. 10-Formyltetrahydrofolate + 1-(5'-Phosphoribosyl)-5-amino-4-imidazolecarboxamide <=> Tetrahydrofolate + 1-(5'-Phosphoribosyl)-5-formamido-4-imidazolecarboxamide (R04560, EC 2.1.2.3). Catalysed by phosphoribosylaminoimidazolecarboxamide formyltransferase / IMP cyclohydrolase: purH (GNG26_01050).
(11) 1-(5'-Phosphoribosyl)-5-formamido-4-imidazolecarboxamide <=> IMP. IMP + H2O <=> 1-(5'-Phosphoribosyl)-5-formamido-4-imidazolecarboxamide (R01127, EC 3.5.4.10). Catalysed by phosphoribosylaminoimidazolecarboxamide formyltransferase / IMP cyclohydrolase: purH.

Adenine ribonucleotide degradation, AMP => Urate (module M00958, complete in this genome):
(1) AMP => IMP. Reaction R00181. No gene is listed for this step.
(2) IMP => Inosine. IMP + H2O <=> Inosine + Orthophosphate (R01126, EC 3.1.3.5, 3.1.3.-). Catalysed by 5'-nucleotidase: GNG26_06080; 5'/3'-nucleotidase: surE (GNG26_17630); 5'-nucleotidase / UDP-sugar diphosphatase: ushA (GNG26_04995); GMP/IMP 5'-nucleotidase: GNG26_20435.
(3) From the substrate of step 1: AMP => Adenosine. AMP + H2O <=> Adenosine + Orthophosphate (R00183, EC 3.1.3.5). Catalysed by 5'-nucleotidase: GNG26_06080; 5'/3'-nucleotidase: surE; 5'-nucleotidase / UDP-sugar diphosphatase: ushA.
(4) Adenosine => Inosine. Adenosine + H2O <=> Inosine + Ammonia (R01560, EC 3.5.4.4). Catalysed by adenosine deaminase: GNG26_09780; purine-nucleoside/S-methyl-5'-thioadenosine phosphorylase / adenosine deaminase: pgeF (GNG26_16860).
(5) Inosine <=> Hypoxanthine. Inosine + Orthophosphate <=> Hypoxanthine + alpha-D-Ribose 1-phosphate (R01863, EC 2.4.2.1). Catalysed by purine-nucleoside phosphorylase: deoD (GNG26_02985); purine-nucleoside/S-methyl-5'-thioadenosine phosphorylase / adenosine deaminase: pgeF; purine/pyrimidine-nucleoside phosphorylase: ppnP (GNG26_04520).
(6) Hypoxanthine => Xanthine. Hypoxanthine + NAD+ + H2O <=> Xanthine + NADH + H+ (R01768, EC 1.17.1.4). Catalysed by xanthine dehydrogenase YagR molybdenum-binding subunit: GNG26_04275; xanthine dehydrogenase YagS FAD-binding subunit: GNG26_04280; xanthine dehydrogenase YagT iron-sulfur-binding subunit: paoA (GNG26_04285).
(7) Xanthine => Urate. Xanthine + NAD+ + H2O <=> Urate + NADH + H+ (R02103, EC 1.17.1.4). Catalysed by xanthine dehydrogenase YagR molybdenum-binding subunit: GNG26_04275; xanthine dehydrogenase YagS FAD-binding subunit: GNG26_04280; xanthine dehydrogenase YagT iron-sulfur-binding subunit: paoA.

Guanine ribonucleotide biosynthesis, IMP => GDP,GTP (module M00050, complete in this genome):
(1) IMP => Xanthosine 5'-phosphate. IMP + NAD+ + H2O <=> Xanthosine 5'-phosphate + NADH + H+ (R01130, EC 1.1.1.205). Catalysed by IMP dehydrogenase: guaB (GNG26_16420).
(2) Xanthosine 5'-phosphate => GMP. ATP + Xanthosine 5'-phosphate + Ammonia <=> AMP + Diphosphate + GMP (R01230, EC 6.3.5.2). Catalysed by GMP synthase (glutamine-hydrolysing): guaA (GNG26_16415). Alternatively: ATP + Xanthosine 5'-phosphate + L-Glutamine + H2O <=> AMP + Diphosphate + GMP + L-Glutamate (R01231, EC 6.3.5.2). Catalysed by GMP synthase (glutamine-hydrolysing): guaA.
(3) GMP <=> GDP. ATP + GMP <=> ADP + GDP (R00332, EC 2.7.4.8). Catalysed by guanylate kinase: GNG26_00390.
(4) GDP <=> GTP. ATP + GDP <=> ADP + GTP (R00330, EC 2.7.4.6). Catalysed by nucleoside-diphosphate kinase: GNG26_16495.

Adenine ribonucleotide biosynthesis, IMP => ADP,ATP (module M00049, complete in this genome):
(1) IMP => N6-(1,2-Dicarboxyethyl)-AMP. GTP + IMP + L-Aspartate <=> GDP + Orthophosphate + N6-(1,2-Dicarboxyethyl)-AMP (R01135, EC 6.3.4.4). Catalysed by adenylosuccinate synthase: GNG26_01850.
(2) N6-(1,2-Dicarboxyethyl)-AMP => AMP. N6-(1,2-Dicarboxyethyl)-AMP <=> Fumarate + AMP (R01083, EC 4.3.2.2). Catalysed by adenylosuccinate lyase: purB.
(3) AMP <=> ADP. ATP + AMP <=> 2 ADP (R00127, EC 2.7.4.3). Catalysed by adenylate kinase: GNG26_04970.
(4) ADP <=> ATP. ATP + NDP <=> ADP + Nucleoside triphosphate (R00331, EC 2.7.4.6). Catalysed by nucleoside-diphosphate kinase: GNG26_16495.

Deoxyribonucleotide biosynthesis, ADP/GDP/CDP/UDP => dATP/dGTP/dCTP/dUTP (module M00053, complete in this genome):
(1) ADP => dADP. dADP + Thioredoxin disulfide + H2O <=> Thioredoxin + ADP (R02017, EC 1.17.4.1). Catalysed by ribonucleoside-diphosphate reductase alpha chain: nrdA (GNG26_15485), nrdE (GNG26_17345); ribonucleoside-diphosphate reductase beta chain: nrdB (GNG26_15490), nrdF (GNG26_17350).
(2) dADP <=> dATP. ATP + dADP <=> ADP + dATP (R01137, EC 2.7.4.6). Catalysed by nucleoside-diphosphate kinase: GNG26_16495.
(3) New starting compound: GDP => dGDP. dGDP + Thioredoxin disulfide + H2O <=> GDP + Thioredoxin (R02019, EC 1.17.4.1). Catalysed by ribonucleoside-diphosphate reductase alpha chain: nrdA, nrdE; ribonucleoside-diphosphate reductase beta chain: nrdB, nrdF.
(4) dGDP <=> dGTP. ATP + dGDP <=> ADP + dGTP (R01857, EC 2.7.4.6). Catalysed by nucleoside-diphosphate kinase: GNG26_16495.
(5) New starting compound: CDP => dCDP. dCDP + Thioredoxin disulfide + H2O <=> Thioredoxin + CDP (R02024, EC 1.17.4.1). Catalysed by ribonucleoside-diphosphate reductase alpha chain: nrdA, nrdE; ribonucleoside-diphosphate reductase beta chain: nrdB, nrdF.
(6) dCDP => dCTP. ATP + dCDP <=> ADP + dCTP (R02326, EC 2.7.4.6). Catalysed by nucleoside-diphosphate kinase: GNG26_16495.
(7) New starting compound: UDP => dUDP. dUDP + Thioredoxin disulfide + H2O <=> Thioredoxin + UDP (R02018, EC 1.17.4.1). Catalysed by ribonucleoside-diphosphate reductase alpha chain: nrdA, nrdE; ribonucleoside-diphosphate reductase beta chain: nrdB, nrdF.
(8) dUDP => dUTP. ATP + dUDP <=> ADP + dUTP (R02331, EC 2.7.4.6). Catalysed by nucleoside-diphosphate kinase: GNG26_16495.

Guanine ribonucleotide degradation, GMP => Urate (module M00959, partly present):
(1) GMP => Guanosine. GMP + H2O <=> Guanosine + Orthophosphate (R01227, EC 3.1.3.5, 3.1.3.-). Catalysed by 5'-nucleotidase: GNG26_06080; 5'/3'-nucleotidase: surE; 5'-nucleotidase / UDP-sugar diphosphatase: ushA; GMP/IMP 5'-nucleotidase: GNG26_20435.
(2) Guanosine <=> Guanine. Guanosine + Orthophosphate <=> Guanine + alpha-D-Ribose 1-phosphate (R02147, EC 2.4.2.1). Catalysed by purine-nucleoside phosphorylase: deoD; purine-nucleoside/S-methyl-5'-thioadenosine phosphorylase / adenosine deaminase: pgeF; purine/pyrimidine-nucleoside phosphorylase: ppnP.
(3) Guanine => Xanthine. Reaction R01676. No gene is listed for this step.
(4) Xanthine => Urate. Reaction R02103 (GNG26_04275, GNG26_04280, paoA), as in step 7 of module M00958.

Further reactions:
* 5-Hydroxyisourate => 5-Hydroxy-2-oxo-4-ureido-2,5-dihydro-1H-imidazole-5-carboxylate. 5-Hydroxyisourate + H2O <=> 5-Hydroxy-2-oxo-4-ureido-2,5-dihydro-1H-imidazole-5-carboxylate (R06601, EC 3.5.2.17). Catalysed by 5-hydroxyisourate hydrolase: uraH (GNG26_00280).
* D-Ribose 5-phosphate => 5-Phospho-alpha-D-ribose 1-diphosphate. ATP + D-Ribose 5-phosphate <=> AMP + 5-Phospho-alpha-D-ribose 1-diphosphate (R01049, EC 2.7.6.1). Catalysed by ribose-phosphate pyrophosphokinase: prs (GNG26_13170).
* 1-(5'-Phosphoribosyl)-5-amino-4-imidazolecarboxamide <=> 5-Amino-4-imidazolecarboxyamide. 1-(5'-Phosphoribosyl)-5-amino-4-imidazolecarboxamide + Diphosphate <=> 5-Amino-4-imidazolecarboxyamide + 5-Phospho-alpha-D-ribose 1-diphosphate (R04378, EC 2.4.2.7). Catalysed by adenine phosphoribosyltransferase: GNG26_04945.
* AMP => Adenine. AMP + H2O <=> Adenine + D-Ribose 5-phosphate (R00182, EC 3.2.2.4). Catalysed by AMP nucleosidase: GNG26_14540; pyrimidine/purine-5'-nucleotide nucleosidase: GNG26_17805.
* Hypoxanthine => IMP. IMP + Diphosphate <=> Hypoxanthine + 5-Phospho-alpha-D-ribose 1-diphosphate (R01132, EC 2.4.2.8). Catalysed by hypoxanthine phosphoribosyltransferase: GNG26_03625.
* Adenine <=> Deoxyadenosine. Deoxyadenosine + Orthophosphate <=> Adenine + 2-Deoxy-D-ribose 1-phosphate (R02557, EC 2.4.2.1). Catalysed by purine-nucleoside phosphorylase: deoD.
* dAMP <=> dADP. ATP + dAMP <=> ADP + dADP (R01547, EC 2.7.4.3). Catalysed by adenylate kinase: GNG26_04970.
* dAMP <=> Deoxyadenosine. dAMP + H2O <=> Deoxyadenosine + Orthophosphate (R02088, EC 3.1.3.5, 3.1.3.89). Catalysed by 5'-nucleotidase: GNG26_06080; 5'/3'-nucleotidase: surE; 5'-deoxynucleotidase: GNG26_15670; 5'-nucleotidase / UDP-sugar diphosphatase: ushA.
* Deoxyadenosine => Deoxyinosine. Deoxyadenosine + H2O <=> Deoxyinosine + Ammonia (R02556, EC 3.5.4.4). Catalysed by adenosine deaminase: GNG26_09780.
* Deoxyinosine <=> Hypoxanthine. Deoxyinosine + Orthophosphate <=> Hypoxanthine + 2-Deoxy-D-ribose 1-phosphate (R02748, EC 2.4.2.1). Catalysed by purine-nucleoside phosphorylase: deoD.
* AMP <=> Adenine. AMP + Diphosphate <=> Adenine + 5-Phospho-alpha-D-ribose 1-diphosphate (R00190, EC 2.4.2.7). Catalysed by adenine phosphoribosyltransferase: GNG26_04945.
* Inosine <=> IMP. ATP + Inosine <=> ADP + IMP (R01131, EC 2.7.1.73). Catalysed by inosine kinase: GNG26_04980.
* Adenosine <=> Adenine. Adenosine + Orthophosphate <=> Adenine + alpha-D-Ribose 1-phosphate (R01561, EC 2.4.2.1). Catalysed by purine-nucleoside phosphorylase: deoD; purine-nucleoside/S-methyl-5'-thioadenosine phosphorylase / adenosine deaminase: pgeF; purine/pyrimidine-nucleoside phosphorylase: ppnP.
* Xanthine => Xanthosine 5'-phosphate. Xanthosine 5'-phosphate + Diphosphate <=> Xanthine + 5-Phospho-alpha-D-ribose 1-diphosphate (R02142, EC 2.4.2.22, 2.4.2.8). Catalysed by hypoxanthine phosphoribosyltransferase: GNG26_03625; xanthine phosphoribosyltransferase: GNG26_04120.
* Xanthosine 5'-phosphate => Xanthosine. Xanthosine 5'-phosphate + H2O <=> Xanthosine + Orthophosphate (R02719, EC 3.1.3.5). Catalysed by 5'-nucleotidase: GNG26_06080; 5'/3'-nucleotidase: surE; 5'-nucleotidase / UDP-sugar diphosphatase: ushA.
* Xanthosine <=> Xanthine. Xanthosine + Orthophosphate <=> Xanthine + alpha-D-Ribose 1-phosphate (R02297, EC 2.4.2.1). Catalysed by purine-nucleoside phosphorylase: deoD; purine/pyrimidine-nucleoside phosphorylase: ppnP.
* Urea => HCO3- + Ammonia. Urea + 2 H2O <=> HCO3- + 2 Ammonia (R13420, EC 3.5.1.5). Catalysed by urease subunit alpha: ureC (GNG26_18935); urease subunit beta: GNG26_18930; urease subunit gamma: GNG26_18925.
* Carbamoyl phosphate => HCO3- + Ammonia. ATP + Ammonia + HCO3- <=> ADP + Carbamoyl phosphate + H2O (R00150, EC 2.7.2.2). Catalysed by carbamate kinase: GNG26_17275.
* P1,P4-Bis(5'-adenosyl)tetraphosphate => ADP. P1,P4-Bis(5'-adenosyl)tetraphosphate + H2O <=> 2 ADP (R00125, EC 3.6.1.41). Catalysed by bis(5'-nucleosyl)-tetraphosphatase (symmetrical): apaH (GNG26_03250).
* ATP => AMP. ATP + H2O <=> AMP + Diphosphate (R00087, EC 3.6.1.9). Catalysed by nucleoside triphosphate diphosphatase: mazG (GNG26_17740).
* ATP => 3',5'-Cyclic AMP. ATP <=> 3',5'-Cyclic AMP + Diphosphate (R00089, EC 4.6.1.1). Catalysed by adenylate cyclase, class 1: cyaA (GNG26_21285).
* 3',5'-Cyclic AMP => AMP. 3',5'-Cyclic AMP + H2O <=> AMP (R00191, EC 3.1.4.53). Catalysed by 3',5'-cyclic-AMP phosphodiesterase: cpdA (GNG26_18830).
* ATP => dATP. ATP + Formate <=> dATP + CO2 + H2O (R11634, EC 1.1.98.6). Catalysed by ribonucleoside-triphosphate reductase (formate): nrdD (GNG26_02190).
* GMP => IMP. IMP + Ammonia + NADP+ <=> GMP + NADPH + H+ (R01134, EC 1.7.1.7). Catalysed by GMP reductase: GNG26_03510.
* GMP <=> Guanosine. ATP + Guanosine <=> ADP + GMP (R01228, EC 2.7.1.73). Catalysed by inosine kinase: GNG26_04980.
* Guanine => GMP. GMP + Diphosphate <=> Guanine + 5-Phospho-alpha-D-ribose 1-diphosphate (R01229, EC 2.4.2.22, 2.4.2.8). Catalysed by hypoxanthine phosphoribosyltransferase: GNG26_03625; xanthine phosphoribosyltransferase: GNG26_04120.
* dGTP => dGMP. dGTP + H2O <=> dGMP + Diphosphate (R01855, EC 3.6.1.-). Catalysed by XTP/dITP diphosphohydrolase: GNG26_18475.
* dGMP <=> Deoxyguanosine. dGMP + H2O <=> Deoxyguanosine + Orthophosphate (R01968, EC 3.1.3.5, 3.1.3.89). Catalysed by 5'-nucleotidase: GNG26_06080; 5'/3'-nucleotidase: surE; 5'-deoxynucleotidase: GNG26_15670; 5'-nucleotidase / UDP-sugar diphosphatase: ushA.
* dGMP <=> dGDP. ATP + dGMP <=> ADP + dGDP (R02090, EC 2.7.4.8). Catalysed by guanylate kinase: GNG26_00390.
* N6-Succino-2-amino-2'-deoxyadenylate => dZMP. N6-Succino-2-amino-2'-deoxyadenylate <=> dZMP + Fumarate (R12851, EC 4.3.2.2). Catalysed by adenylosuccinate lyase: purB.
* dZMP => dZDP. dZMP + ATP <=> dZDP + ADP (R12852, EC 2.7.4.8). Catalysed by guanylate kinase: GNG26_00390.
* dZDP => dZTP. dZDP + ATP <=> dZTP + ADP (R12853, EC 2.7.4.6). Catalysed by nucleoside-diphosphate kinase: GNG26_16495.
* Deoxyguanosine <=> Guanine. Deoxyguanosine + Orthophosphate <=> Guanine + 2-Deoxy-D-ribose 1-phosphate (R01969, EC 2.4.2.1). Catalysed by purine-nucleoside phosphorylase: deoD.
* dGTP => Deoxyguanosine. dGTP + H2O <=> Deoxyguanosine + Triphosphate (R01856, EC 3.1.5.1). Catalysed by dGTPase: GNG26_03760.
* GTP => GMP. GTP + H2O <=> GMP + Diphosphate (R00426, EC 3.6.1.9). Catalysed by nucleoside triphosphate diphosphatase: mazG.
* GTP => Guanosine 3'-diphosphate 5'-triphosphate. ATP + GTP <=> AMP + Guanosine 3'-diphosphate 5'-triphosphate (R00429, EC 2.7.6.5). Catalysed by GTP pyrophosphokinase: relA (GNG26_17745); GTP diphosphokinase / guanosine-3',5'-bis(diphosphate) 3'-diphosphatase: spoT (GNG26_00380).
* Guanosine 3'-diphosphate 5'-triphosphate <=> Guanosine 3',5'-bis(diphosphate). Guanosine 3'-diphosphate 5'-triphosphate + H2O <=> Guanosine 3',5'-bis(diphosphate) + Orthophosphate (R03409, EC 3.6.1.11, 3.6.1.40). Catalysed by exopolyphosphatase / guanosine-5'-triphosphate,3'-diphosphate pyrophosphatase: ppx (GNG26_16370), gppA (GNG26_21405).
* Guanosine 3',5'-bis(diphosphate) <=> GDP. Guanosine 3',5'-bis(diphosphate) + H2O <=> GDP + Diphosphate (R00336, EC 3.1.7.2). Catalysed by GTP diphosphokinase / guanosine-3',5'-bis(diphosphate) 3'-diphosphatase: spoT.
* GTP => 3',5'-Cyclic GMP. GTP <=> 3',5'-Cyclic GMP + Diphosphate (R00434, EC 4.6.1.1). Catalysed by adenylate cyclase, class 1: cyaA.
* GTP => dGTP. GTP + Formate <=> dGTP + CO2 + H2O (R11633, EC 1.1.98.6). Catalysed by ribonucleoside-triphosphate reductase (formate): nrdD.
* ITP => IDP. ITP + H2O <=> IDP + Orthophosphate (R00719, EC 3.6.1.73). Catalysed by inosine/xanthosine triphosphatase: yjjX (GNG26_03035).
* IDP <=> ITP. ATP + IDP <=> ADP + ITP (R00722, EC 2.7.4.6). Catalysed by nucleoside-diphosphate kinase: GNG26_16495.
* ITP => IMP. ITP + H2O <=> IMP + Diphosphate (R00720, EC 3.6.1.66). Catalysed by XTP/dITP diphosphohydrolase: GNG26_18475; nucleoside triphosphate diphosphatase: mazG.
* ADP-ribose => D-Ribose 5-phosphate. ADP-ribose + H2O <=> AMP + D-Ribose 5-phosphate (R01054, EC 3.6.1.13, 3.6.1.-). Catalysed by ADP-ribose diphosphatase: GNG26_18840; ADP compounds hydrolase: nudE (GNG26_20425).
* alpha-D-Ribose 1-phosphate <=> D-Ribose 5-phosphate (R01057, EC 5.4.2.2, 5.4.2.7). Catalysed by phosphoglucomutase: GNG26_06145; phosphopentomutase: deoB (GNG26_02980).
* XTP => Xanthosine 5'-phosphate. XTP + H2O <=> Xanthosine 5'-phosphate + Diphosphate (R02720, EC 3.6.1.66). Catalysed by XTP/dITP diphosphohydrolase: GNG26_18475.
* dIDP <=> dITP. ATP + dIDP <=> ADP + dITP (R03530, EC 2.7.4.6). Catalysed by nucleoside-diphosphate kinase: GNG26_16495.
* dITP => 2'-Deoxyinosine 5'-phosphate. dITP + H2O <=> 2'-Deoxyinosine 5'-phosphate + Diphosphate (R03531, EC 3.6.1.66). Catalysed by XTP/dITP diphosphohydrolase: GNG26_18475.
* 2',3'-Cyclic AMP => 3'-AMP. 2',3'-Cyclic AMP + H2O <=> 3'-AMP (R03537, EC 3.1.4.16). Catalysed by 2',3'-cyclic-nucleotide 2'-phosphodiesterase / 3'-nucleotidase: GNG26_02015.
* 3'-AMP => Adenosine. 3'-AMP + H2O <=> Adenosine + Orthophosphate (R01562, EC 3.1.3.6). Catalysed by 2',3'-cyclic-nucleotide 2'-phosphodiesterase / 3'-nucleotidase: GNG26_02015; 5'/3'-nucleotidase: surE.
* 2',3'-Cyclic GMP => Guanosine 3'-phosphate. 2',3'-Cyclic GMP + H2O <=> Guanosine 3'-phosphate (R05135, EC 3.1.4.16). Catalysed by 2',3'-cyclic-nucleotide 2'-phosphodiesterase / 3'-nucleotidase: GNG26_02015.
* Guanosine 3'-phosphate => Guanosine. Guanosine 3'-phosphate + H2O <=> Guanosine + Orthophosphate (R02148, EC 3.1.3.6). Catalysed by 2',3'-cyclic-nucleotide 2'-phosphodiesterase / 3'-nucleotidase: GNG26_02015; 5'/3'-nucleotidase: surE.
* Sulfate => Adenylyl sulfate. ATP + Sulfate <=> Diphosphate + Adenylyl sulfate (R00529, EC 2.7.7.4). Catalysed by sulfate adenylyltransferase subunit 1: cysN (GNG26_17665); sulfate adenylyltransferase subunit 2: cysD (GNG26_17670).
* Adenylyl sulfate => 3'-Phosphoadenylyl sulfate. ATP + Adenylyl sulfate <=> ADP + 3'-Phosphoadenylyl sulfate (R00509, EC 2.7.1.25). Catalysed by adenylylsulfate kinase: cysC (GNG26_17660).

Modules complete in this genome:
* De novo purine biosynthesis, PRPP + glutamine => IMP (M00048)
* Adenine ribonucleotide biosynthesis, IMP => ADP,ATP (M00049)
* Guanine ribonucleotide biosynthesis, IMP => GDP,GTP (M00050)
* Deoxyribonucleotide biosynthesis, ADP/GDP/CDP/UDP => dATP/dGTP/dCTP/dUTP (M00053)
* PRPP biosynthesis, ribose-5P => PRPP (M00005)
* Adenine ribonucleotide degradation, AMP => Urate (M00958)
